Pathway: Metabolic pathways - Hydrogenophaga crassostreae (part 1 of 9)
KEGG pathway hyl01100
Organism: Hydrogenophaga crassostreae (Prokaryotes > Bacteria > Betaproteobacteria > Hydrogenophaga)
Projected from a reference pathway through KEGG orthologs, so not all of it need apply to this organism.
Only part of this genome's gene assignments is listed here.
Class: Pathway map

Fatty acid biosynthesis, elongation (module M00083, complete in this genome):
(1) Acetyl-[acyl-carrier protein] + Malonyl-[acyl-carrier protein] <=> Acetoacetyl-[acp]. Acetyl-[acyl-carrier protein] + Malonyl-[acyl-carrier protein] <=> Acetoacetyl-[acp] + CO2 + Acyl-carrier protein (R04355, EC 2.3.1.179, 2.3.1.41). Catalysed by 3-oxoacyl-[acyl-carrier-protein] synthase I: LPB072_08615, LPB072_08670; 3-oxoacyl-[acyl-carrier-protein] synthase II: LPB072_08570, LPB072_16800.
(2) Acetoacetyl-[acp] <=> (3R)-3-Hydroxybutanoyl-[acyl-carrier protein]. (3R)-3-Hydroxybutanoyl-[acyl-carrier protein] + NADP+ <=> Acetoacetyl-[acp] + NADPH + H+ (R04533, EC 1.1.1.100). Catalysed by 3-oxoacyl-[acyl-carrier protein] reductase: LPB072_07600, LPB072_08630, LPB072_08950, LPB072_10955, fabG (LPB072_16810).
(3) (3R)-3-Hydroxybutanoyl-[acyl-carrier protein] <=> But-2-enoyl-[acyl-carrier protein]. (3R)-3-Hydroxybutanoyl-[acyl-carrier protein] <=> But-2-enoyl-[acyl-carrier protein] + H2O (R04428, EC 4.2.1.59). Catalysed by 3-hydroxyacyl-[acyl-carrier-protein] dehydratase: LPB072_08585, LPB072_10545.
(4) But-2-enoyl-[acyl-carrier protein] <=> Butyryl-[acp]. Butyryl-[acp] + NAD+ <=> But-2-enoyl-[acyl-carrier protein] + NADH + H+ (R04429, EC 1.3.1.9). Catalysed by enoyl-[acyl-carrier protein] reductase I: LPB072_13120, LPB072_21830; enoyl-[acyl-carrier protein] reductase II: LPB072_15070. Alternatively: Butyryl-[acp] + NADP+ <=> But-2-enoyl-[acyl-carrier protein] + NADPH + H+ (R04430, EC 1.3.1.10). Catalysed by enoyl-[acyl-carrier protein] reductase I: LPB072_13120, LPB072_21830.
(5) Butyryl-[acp] + Malonyl-[acyl-carrier protein] <=> 3-Oxohexanoyl-[acp]. Butyryl-[acp] + Malonyl-[acyl-carrier protein] <=> 3-Oxohexanoyl-[acp] + CO2 + Acyl-carrier protein (R04952, EC 2.3.1.179, 2.3.1.41). Catalysed by 3-oxoacyl-[acyl-carrier-protein] synthase I: LPB072_08615, LPB072_08670; 3-oxoacyl-[acyl-carrier-protein] synthase II: LPB072_08570, LPB072_16800.
(6) 3-Oxohexanoyl-[acp] <=> (3R)-3-Hydroxyhexanoyl-[acyl-carrier protein]. (3R)-3-Hydroxyhexanoyl-[acyl-carrier protein] + NADP+ <=> 3-Oxohexanoyl-[acp] + NADPH + H+ (R04953, EC 1.1.1.100). Catalysed by 3-oxoacyl-[acyl-carrier protein] reductase: LPB072_07600, LPB072_08630, LPB072_08950, LPB072_10955, fabG.
(7) (3R)-3-Hydroxyhexanoyl-[acyl-carrier protein] <=> trans-Hex-2-enoyl-[acp]. (3R)-3-Hydroxyhexanoyl-[acyl-carrier protein] <=> trans-Hex-2-enoyl-[acp] + H2O (R04954, EC 4.2.1.59). Catalysed by 3-hydroxyacyl-[acyl-carrier-protein] dehydratase: LPB072_08585, LPB072_10545.
(8) trans-Hex-2-enoyl-[acp] <=> Hexanoyl-[acp]. Hexanoyl-[acp] + NAD+ <=> trans-Hex-2-enoyl-[acp] + NADH + H+ (R04955, EC 1.3.1.9). Catalysed by enoyl-[acyl-carrier protein] reductase I: LPB072_13120, LPB072_21830; enoyl-[acyl-carrier protein] reductase II: LPB072_15070. Alternatively: Hexanoyl-[acp] + NADP+ <=> trans-Hex-2-enoyl-[acp] + NADPH + H+ (R04956, EC 1.3.1.10). Catalysed by enoyl-[acyl-carrier protein] reductase I: LPB072_13120, LPB072_21830.
(9) Hexanoyl-[acp] + Malonyl-[acyl-carrier protein] <=> 3-Oxooctanoyl-[acp]. Hexanoyl-[acp] + Malonyl-[acyl-carrier protein] <=> 3-Oxooctanoyl-[acp] + CO2 + Acyl-carrier protein (R04957, EC 2.3.1.179, 2.3.1.41). Catalysed by 3-oxoacyl-[acyl-carrier-protein] synthase I: LPB072_08615, LPB072_08670; 3-oxoacyl-[acyl-carrier-protein] synthase II: LPB072_08570, LPB072_16800.
(10) 3-Oxooctanoyl-[acp] <=> (3R)-3-Hydroxyoctanoyl-[acyl-carrier protein]. (3R)-3-Hydroxyoctanoyl-[acyl-carrier protein] + NADP+ <=> 3-Oxooctanoyl-[acp] + NADPH + H+ (R04536, EC 1.1.1.100). Catalysed by 3-oxoacyl-[acyl-carrier protein] reductase: LPB072_07600, LPB072_08630, LPB072_08950, LPB072_10955, fabG.
(11) (3R)-3-Hydroxyoctanoyl-[acyl-carrier protein] <=> trans-Oct-2-enoyl-[acp]. (3R)-3-Hydroxyoctanoyl-[acyl-carrier protein] <=> trans-Oct-2-enoyl-[acp] + H2O (R04537, EC 4.2.1.59). Catalysed by 3-hydroxyacyl-[acyl-carrier-protein] dehydratase: LPB072_08585, LPB072_10545.
(12) trans-Oct-2-enoyl-[acp] <=> Octanoyl-[acp]. Octanoyl-[acp] + NAD+ <=> trans-Oct-2-enoyl-[acp] + NADH + H+ (R04958, EC 1.3.1.9). Catalysed by enoyl-[acyl-carrier protein] reductase I: LPB072_13120, LPB072_21830; enoyl-[acyl-carrier protein] reductase II: LPB072_15070. Alternatively: Octanoyl-[acp] + NADP+ <=> trans-Oct-2-enoyl-[acp] + NADPH + H+ (R04959, EC 1.3.1.10). Catalysed by enoyl-[acyl-carrier protein] reductase I: LPB072_13120, LPB072_21830.
(13) Octanoyl-[acp] + Malonyl-[acyl-carrier protein] <=> 3-Oxodecanoyl-[acp]. Octanoyl-[acp] + Malonyl-[acyl-carrier protein] <=> 3-Oxodecanoyl-[acp] + CO2 + Acyl-carrier protein (R04960, EC 2.3.1.179, 2.3.1.41). Catalysed by 3-oxoacyl-[acyl-carrier-protein] synthase I: LPB072_08615, LPB072_08670; 3-oxoacyl-[acyl-carrier-protein] synthase II: LPB072_08570, LPB072_16800.
(14) 3-Oxodecanoyl-[acp] <=> (3R)-3-Hydroxydecanoyl-[acyl-carrier protein]. (3R)-3-Hydroxydecanoyl-[acyl-carrier protein] + NADP+ <=> 3-Oxodecanoyl-[acp] + NADPH (R04534, EC 1.1.1.100). Catalysed by 3-oxoacyl-[acyl-carrier protein] reductase: LPB072_07600, LPB072_08630, LPB072_08950, LPB072_10955, fabG.
(15) (3R)-3-Hydroxydecanoyl-[acyl-carrier protein] <=> trans-Dec-2-enoyl-[acp]. (3R)-3-Hydroxydecanoyl-[acyl-carrier protein] <=> trans-Dec-2-enoyl-[acp] + H2O (R04535, EC 4.2.1.59). Catalysed by 3-hydroxyacyl-[acyl-carrier-protein] dehydratase: LPB072_08585, LPB072_10545.
(16) trans-Dec-2-enoyl-[acp] <=> Decanoyl-[acp]. Decanoyl-[acp] + NAD+ <=> trans-Dec-2-enoyl-[acp] + NADH + H+ (R04961, EC 1.3.1.9). Catalysed by enoyl-[acyl-carrier protein] reductase I: LPB072_13120, LPB072_21830; enoyl-[acyl-carrier protein] reductase II: LPB072_15070. Alternatively: Decanoyl-[acp] + NADP+ <=> trans-Dec-2-enoyl-[acp] + NADPH + H+ (R04962, EC 1.3.1.10). Catalysed by enoyl-[acyl-carrier protein] reductase I: LPB072_13120, LPB072_21830.
(17) Decanoyl-[acp] + Malonyl-[acyl-carrier protein] <=> 3-Oxododecanoyl-[acp]. Decanoyl-[acp] + Malonyl-[acyl-carrier protein] <=> 3-Oxododecanoyl-[acp] + CO2 + Acyl-carrier protein (R04963, EC 2.3.1.179, 2.3.1.41). Catalysed by 3-oxoacyl-[acyl-carrier-protein] synthase I: LPB072_08615, LPB072_08670; 3-oxoacyl-[acyl-carrier-protein] synthase II: LPB072_08570, LPB072_16800.
(18) 3-Oxododecanoyl-[acp] <=> (3R)-3-Hydroxydodecanoyl-[acyl-carrier protein]. (3R)-3-Hydroxydodecanoyl-[acyl-carrier protein] + NADP+ <=> 3-Oxododecanoyl-[acp] + NADPH + H+ (R04964, EC 1.1.1.100). Catalysed by 3-oxoacyl-[acyl-carrier protein] reductase: LPB072_07600, LPB072_08630, LPB072_08950, LPB072_10955, fabG.
(19) (3R)-3-Hydroxydodecanoyl-[acyl-carrier protein] <=> trans-Dodec-2-enoyl-[acp]. (3R)-3-Hydroxydodecanoyl-[acyl-carrier protein] <=> trans-Dodec-2-enoyl-[acp] + H2O (R04965, EC 4.2.1.59). Catalysed by 3-hydroxyacyl-[acyl-carrier-protein] dehydratase: LPB072_08585, LPB072_10545.
(20) trans-Dodec-2-enoyl-[acp] <=> Dodecanoyl-[acyl-carrier protein]. Dodecanoyl-[acyl-carrier protein] + NAD+ <=> trans-Dodec-2-enoyl-[acp] + NADH + H+ (R04724, EC 1.3.1.9). Catalysed by enoyl-[acyl-carrier protein] reductase I: LPB072_13120, LPB072_21830; enoyl-[acyl-carrier protein] reductase II: LPB072_15070. Alternatively: Dodecanoyl-[acyl-carrier protein] + NADP+ <=> trans-Dodec-2-enoyl-[acp] + NADPH + H+ (R04725, EC 1.3.1.10). Catalysed by enoyl-[acyl-carrier protein] reductase I: LPB072_13120, LPB072_21830.
(21) Dodecanoyl-[acyl-carrier protein] + Malonyl-[acyl-carrier protein] <=> 3-Oxotetradecanoyl-[acp]. Dodecanoyl-[acyl-carrier protein] + Malonyl-[acyl-carrier protein] <=> 3-Oxotetradecanoyl-[acp] + CO2 + Acyl-carrier protein (R04726, EC 2.3.1.179, 2.3.1.41). Catalysed by 3-oxoacyl-[acyl-carrier-protein] synthase I: LPB072_08615, LPB072_08670; 3-oxoacyl-[acyl-carrier-protein] synthase II: LPB072_08570, LPB072_16800.
(22) 3-Oxotetradecanoyl-[acp] <=> (3R)-3-Hydroxytetradecanoyl-[acyl-carrier protein]. (3R)-3-Hydroxytetradecanoyl-[acyl-carrier protein] + NADP+ <=> 3-Oxotetradecanoyl-[acp] + NADPH + H+ (R04566, EC 1.1.1.100). Catalysed by 3-oxoacyl-[acyl-carrier protein] reductase: LPB072_07600, LPB072_08630, LPB072_08950, LPB072_10955, fabG.
(23) (3R)-3-Hydroxytetradecanoyl-[acyl-carrier protein] <=> trans-Tetradec-2-enoyl-[acp]. (3R)-3-Hydroxytetradecanoyl-[acyl-carrier protein] <=> trans-Tetradec-2-enoyl-[acp] + H2O (R04568, EC 4.2.1.59). Catalysed by 3-hydroxyacyl-[acyl-carrier-protein] dehydratase: LPB072_08585, LPB072_10545.
(24) trans-Tetradec-2-enoyl-[acp] <=> Tetradecanoyl-[acp]. Tetradecanoyl-[acp] + NAD+ <=> trans-Tetradec-2-enoyl-[acp] + NADH + H+ (R04966, EC 1.3.1.9). Catalysed by enoyl-[acyl-carrier protein] reductase I: LPB072_13120, LPB072_21830; enoyl-[acyl-carrier protein] reductase II: LPB072_15070. Alternatively: Tetradecanoyl-[acp] + NADP+ <=> trans-Tetradec-2-enoyl-[acp] + NADPH + H+ (R04967, EC 1.3.1.10). Catalysed by enoyl-[acyl-carrier protein] reductase I: LPB072_13120, LPB072_21830.
(25) Tetradecanoyl-[acp] + Malonyl-[acyl-carrier protein] <=> 3-Oxohexadecanoyl-[acp]. Tetradecanoyl-[acp] + Malonyl-[acyl-carrier protein] <=> 3-Oxohexadecanoyl-[acp] + CO2 + Acyl-carrier protein (R04968, EC 2.3.1.179, 2.3.1.41). Catalysed by 3-oxoacyl-[acyl-carrier-protein] synthase I: LPB072_08615, LPB072_08670; 3-oxoacyl-[acyl-carrier-protein] synthase II: LPB072_08570, LPB072_16800.
(26) 3-Oxohexadecanoyl-[acp] <=> (3R)-3-Hydroxypalmitoyl-[acyl-carrier protein]. (3R)-3-Hydroxypalmitoyl-[acyl-carrier protein] + NADP+ <=> 3-Oxohexadecanoyl-[acp] + NADPH + H+ (R04543, EC 1.1.1.100). Catalysed by 3-oxoacyl-[acyl-carrier protein] reductase: LPB072_07600, LPB072_08630, LPB072_08950, LPB072_10955, fabG.
(27) (3R)-3-Hydroxypalmitoyl-[acyl-carrier protein] <=> trans-Hexadec-2-enoyl-[acp]. (3R)-3-Hydroxypalmitoyl-[acyl-carrier protein] <=> trans-Hexadec-2-enoyl-[acp] + H2O (R04544, EC 4.2.1.59). Catalysed by 3-hydroxyacyl-[acyl-carrier-protein] dehydratase: LPB072_08585, LPB072_10545.
(28) trans-Hexadec-2-enoyl-[acp] <=> Hexadecanoyl-[acp]. Hexadecanoyl-[acp] + NAD+ <=> trans-Hexadec-2-enoyl-[acp] + NADH + H+ (R04969, EC 1.3.1.9). Catalysed by enoyl-[acyl-carrier protein] reductase I: LPB072_13120, LPB072_21830; enoyl-[acyl-carrier protein] reductase II: LPB072_15070. Alternatively: Hexadecanoyl-[acp] + NADP+ <=> trans-Hexadec-2-enoyl-[acp] + NADPH + H+ (R04970, EC 1.3.1.10). Catalysed by enoyl-[acyl-carrier protein] reductase I: LPB072_13120, LPB072_21830.

beta-Oxidation (module M00087, complete in this genome):
(1) Palmitoyl-CoA <=> trans-Hexadec-2-enoyl-CoA. Palmitoyl-CoA + FAD <=> trans-Hexadec-2-enoyl-CoA + FADH2 (R01279, EC 1.3.8.7, 1.3.8.8, 1.3.99.-). Catalysed by acyl-CoA dehydrogenase: LPB072_04190, LPB072_12045, LPB072_13020, LPB072_15380, LPB072_21165, LPB072_22105; long-chain-acyl-CoA dehydrogenase: LPB072_10970; acyl-CoA dehydrogenase: LPB072_00030.
(2) trans-Hexadec-2-enoyl-CoA <=> (S)-3-Hydroxyhexadecanoyl-CoA. (S)-3-Hydroxyhexadecanoyl-CoA <=> trans-Hexadec-2-enoyl-CoA + H2O (R04738, EC 4.2.1.17). Catalysed by enoyl-CoA hydratase: LPB072_02940; 3-hydroxyacyl-CoA dehydrogenase / enoyl-CoA hydratase / 3-hydroxybutyryl-CoA epimerase: LPB072_10960.
(3) (S)-3-Hydroxyhexadecanoyl-CoA <=> 3-Oxopalmitoyl-CoA. (S)-3-Hydroxyhexadecanoyl-CoA + NAD+ <=> 3-Oxopalmitoyl-CoA + NADH + H+ (R04737, EC 1.1.1.35). Catalysed by 3-hydroxyacyl-CoA dehydrogenase / enoyl-CoA hydratase / 3-hydroxybutyryl-CoA epimerase: LPB072_10960; 3-hydroxyacyl-CoA dehydrogenase: LPB072_04210, LPB072_04270, LPB072_21360.
(4) 3-Oxopalmitoyl-CoA <=> Tetradecanoyl-CoA + Acetyl-CoA. Tetradecanoyl-CoA + Acetyl-CoA <=> CoA + 3-Oxopalmitoyl-CoA (R03991, EC 2.3.1.16). Catalysed by acetyl-CoA acyltransferase: LPB072_04205, LPB072_04275, LPB072_15365, LPB072_21350.
(5) Tetradecanoyl-CoA <=> trans-Tetradec-2-enoyl-CoA. Tetradecanoyl-CoA + FAD <=> trans-Tetradec-2-enoyl-CoA + FADH2 (R03990, EC 1.3.8.7, 1.3.8.8, 1.3.99.-). Catalysed by acyl-CoA dehydrogenase: LPB072_04190, LPB072_12045, LPB072_13020, LPB072_15380, LPB072_21165, LPB072_22105; long-chain-acyl-CoA dehydrogenase: LPB072_10970; acyl-CoA dehydrogenase: LPB072_00030.
(6) trans-Tetradec-2-enoyl-CoA <=> (S)-3-Hydroxytetradecanoyl-CoA. (S)-3-Hydroxytetradecanoyl-CoA <=> trans-Tetradec-2-enoyl-CoA + H2O (R04740, EC 4.2.1.17). Catalysed by enoyl-CoA hydratase: LPB072_02940; 3-hydroxyacyl-CoA dehydrogenase / enoyl-CoA hydratase / 3-hydroxybutyryl-CoA epimerase: LPB072_10960.
(7) (S)-3-Hydroxytetradecanoyl-CoA <=> 3-Oxotetradecanoyl-CoA. (S)-3-Hydroxytetradecanoyl-CoA + NAD+ <=> 3-Oxotetradecanoyl-CoA + NADH (R04739, EC 1.1.1.35). Catalysed by 3-hydroxyacyl-CoA dehydrogenase / enoyl-CoA hydratase / 3-hydroxybutyryl-CoA epimerase: LPB072_10960; 3-hydroxyacyl-CoA dehydrogenase: LPB072_04210, LPB072_04270, LPB072_21360.
(8) 3-Oxotetradecanoyl-CoA <=> Lauroyl-CoA + Acetyl-CoA. Lauroyl-CoA + Acetyl-CoA <=> CoA + 3-Oxotetradecanoyl-CoA (R03858, EC 2.3.1.16). Catalysed by acetyl-CoA acyltransferase: LPB072_04205, LPB072_04275, LPB072_15365, LPB072_21350.
(9) Lauroyl-CoA <=> 2-trans-Dodecenoyl-CoA. Lauroyl-CoA + FAD <=> 2-trans-Dodecenoyl-CoA + FADH2 (R03857, EC 1.3.8.7, 1.3.8.8, 1.3.99.-). Catalysed by acyl-CoA dehydrogenase: LPB072_04190, LPB072_12045, LPB072_13020, LPB072_15380, LPB072_21165, LPB072_22105; long-chain-acyl-CoA dehydrogenase: LPB072_10970; acyl-CoA dehydrogenase: LPB072_00030.
(10) 2-trans-Dodecenoyl-CoA <=> (S)-3-Hydroxydodecanoyl-CoA. (S)-3-Hydroxydodecanoyl-CoA <=> 2-trans-Dodecenoyl-CoA + H2O (R04170, EC 4.2.1.17). Catalysed by enoyl-CoA hydratase: LPB072_02940; 3-hydroxyacyl-CoA dehydrogenase / enoyl-CoA hydratase / 3-hydroxybutyryl-CoA epimerase: LPB072_10960.
(11) (S)-3-Hydroxydodecanoyl-CoA <=> 3-Oxododecanoyl-CoA. (S)-3-Hydroxydodecanoyl-CoA + NAD+ <=> 3-Oxododecanoyl-CoA + NADH + H+ (R04741, EC 1.1.1.35). Catalysed by 3-hydroxyacyl-CoA dehydrogenase / enoyl-CoA hydratase / 3-hydroxybutyryl-CoA epimerase: LPB072_10960; 3-hydroxyacyl-CoA dehydrogenase: LPB072_04210, LPB072_04270, LPB072_21360.
(12) 3-Oxododecanoyl-CoA <=> Decanoyl-CoA + Acetyl-CoA. Decanoyl-CoA + Acetyl-CoA <=> CoA + 3-Oxododecanoyl-CoA (R04742, EC 2.3.1.16). Catalysed by acetyl-CoA acyltransferase: LPB072_04205, LPB072_04275, LPB072_15365, LPB072_21350.
(13) Decanoyl-CoA <=> trans-Dec-2-enoyl-CoA. Decanoyl-CoA + FAD <=> trans-Dec-2-enoyl-CoA + FADH2 (R04754, EC 1.3.8.7, 1.3.8.8, 1.3.99.-). Catalysed by acyl-CoA dehydrogenase: LPB072_04190, LPB072_12045, LPB072_13020, LPB072_15380, LPB072_21165, LPB072_22105; long-chain-acyl-CoA dehydrogenase: LPB072_10970; acyl-CoA dehydrogenase: LPB072_00030.
(14) trans-Dec-2-enoyl-CoA <=> (S)-Hydroxydecanoyl-CoA. (S)-Hydroxydecanoyl-CoA <=> trans-Dec-2-enoyl-CoA + H2O (R04744, EC 4.2.1.17). Catalysed by enoyl-CoA hydratase: LPB072_02940; 3-hydroxyacyl-CoA dehydrogenase / enoyl-CoA hydratase / 3-hydroxybutyryl-CoA epimerase: LPB072_10960.
(15) (S)-Hydroxydecanoyl-CoA <=> 3-Oxodecanoyl-CoA. (S)-Hydroxydecanoyl-CoA + NAD+ <=> 3-Oxodecanoyl-CoA + NADH + H+ (R04743, EC 1.1.1.35). Catalysed by 3-hydroxyacyl-CoA dehydrogenase: LPB072_04210, LPB072_04270, LPB072_21360.
(16) 3-Oxodecanoyl-CoA <=> Octanoyl-CoA + Acetyl-CoA. Octanoyl-CoA + Acetyl-CoA <=> CoA + 3-Oxodecanoyl-CoA (R03778, EC 2.3.1.16). Catalysed by acetyl-CoA acyltransferase: LPB072_04205, LPB072_04275, LPB072_15365, LPB072_21350.
(17) Octanoyl-CoA <=> trans-Oct-2-enoyl-CoA. Octanoyl-CoA + FAD <=> trans-Oct-2-enoyl-CoA + FADH2 (R03777, EC 1.3.8.7, 1.3.8.8, 1.3.99.-). Catalysed by acyl-CoA dehydrogenase: LPB072_04190, LPB072_12045, LPB072_13020, LPB072_15380, LPB072_21165, LPB072_22105; long-chain-acyl-CoA dehydrogenase: LPB072_10970; acyl-CoA dehydrogenase: LPB072_00030.
(18) trans-Oct-2-enoyl-CoA <=> (S)-3-Hydroxyoctanoyl-CoA. (S)-3-Hydroxyoctanoyl-CoA <=> trans-Oct-2-enoyl-CoA + H2O (R04746, EC 4.2.1.17). Catalysed by enoyl-CoA hydratase: LPB072_02940; 3-hydroxyacyl-CoA dehydrogenase / enoyl-CoA hydratase / 3-hydroxybutyryl-CoA epimerase: LPB072_10960.
(19) (S)-3-Hydroxyoctanoyl-CoA <=> 3-Oxooctanoyl-CoA. (S)-3-Hydroxyoctanoyl-CoA + NAD+ <=> 3-Oxooctanoyl-CoA + NADH + H+ (R04745, EC 1.1.1.35). Catalysed by 3-hydroxyacyl-CoA dehydrogenase / enoyl-CoA hydratase / 3-hydroxybutyryl-CoA epimerase: LPB072_10960; 3-hydroxyacyl-CoA dehydrogenase: LPB072_04210, LPB072_04270, LPB072_21360.
(20) 3-Oxooctanoyl-CoA <=> Hexanoyl-CoA + Acetyl-CoA. Hexanoyl-CoA + Acetyl-CoA <=> CoA + 3-Oxooctanoyl-CoA (R04747, EC 2.3.1.16). Catalysed by acetyl-CoA acyltransferase: LPB072_04205, LPB072_04275, LPB072_15365, LPB072_21350.
(21) Hexanoyl-CoA <=> trans-Hex-2-enoyl-CoA. Hexanoyl-CoA + FAD <=> trans-Hex-2-enoyl-CoA + FADH2 (R04751, EC 1.3.8.1, 1.3.8.7, 1.3.8.8, 1.3.99.-). Catalysed by butyryl-CoA dehydrogenase: LPB072_20365; acyl-CoA dehydrogenase: LPB072_04190, LPB072_12045, LPB072_13020, LPB072_15380, LPB072_21165, LPB072_22105; long-chain-acyl-CoA dehydrogenase: LPB072_10970; acyl-CoA dehydrogenase: LPB072_00030.
(22) trans-Hex-2-enoyl-CoA <=> (S)-Hydroxyhexanoyl-CoA. (S)-Hydroxyhexanoyl-CoA <=> trans-Hex-2-enoyl-CoA + H2O (R04749, EC 4.2.1.17). Catalysed by enoyl-CoA hydratase: LPB072_02940; 3-hydroxyacyl-CoA dehydrogenase / enoyl-CoA hydratase / 3-hydroxybutyryl-CoA epimerase: LPB072_10960.
(23) (S)-Hydroxyhexanoyl-CoA <=> 3-Oxohexanoyl-CoA. (S)-Hydroxyhexanoyl-CoA + NAD+ <=> 3-Oxohexanoyl-CoA + NADH + H+ (R04748, EC 1.1.1.35). Catalysed by 3-hydroxyacyl-CoA dehydrogenase / enoyl-CoA hydratase / 3-hydroxybutyryl-CoA epimerase: LPB072_10960; 3-hydroxyacyl-CoA dehydrogenase: LPB072_04210, LPB072_04270, LPB072_21360.
(24) 3-Oxohexanoyl-CoA <=> Butanoyl-CoA + Acetyl-CoA. Acetyl-CoA + Butanoyl-CoA <=> CoA + 3-Oxohexanoyl-CoA (R01177, EC 2.3.1.16, 2.3.1.9). Catalysed by acetyl-CoA C-acetyltransferase: LPB072_04205, LPB072_04275, LPB072_06915, LPB072_09725, LPB072_10965, LPB072_16180, LPB072_20390; acetyl-CoA acyltransferase: LPB072_04205, LPB072_04275, LPB072_15365, LPB072_21350.
(25) Butanoyl-CoA <=> Crotonoyl-CoA. Butanoyl-CoA + FAD <=> FADH2 + Crotonoyl-CoA (R01175, EC 1.3.8.1, 1.3.8.7, 1.3.99.-). Catalysed by butyryl-CoA dehydrogenase: LPB072_20365; acyl-CoA dehydrogenase: LPB072_04190, LPB072_12045, LPB072_13020, LPB072_15380, LPB072_21165, LPB072_22105; acyl-CoA dehydrogenase: LPB072_00030.
(26) Crotonoyl-CoA <=> (S)-3-Hydroxybutanoyl-CoA. (S)-3-Hydroxybutanoyl-CoA <=> Crotonoyl-CoA + H2O (R03026, EC 4.2.1.17). Catalysed by enoyl-CoA hydratase: LPB072_02940; 3-hydroxyacyl-CoA dehydrogenase / enoyl-CoA hydratase / 3-hydroxybutyryl-CoA epimerase: LPB072_10960.
(27) (S)-3-Hydroxybutanoyl-CoA <=> Acetoacetyl-CoA. (S)-3-Hydroxybutanoyl-CoA + NAD+ <=> Acetoacetyl-CoA + NADH + H+ (R01975, EC 1.1.1.35). Catalysed by 3-hydroxyacyl-CoA dehydrogenase / enoyl-CoA hydratase / 3-hydroxybutyryl-CoA epimerase: LPB072_10960; 3-hydroxyacyl-CoA dehydrogenase: LPB072_04210, LPB072_04270, LPB072_21360.
(28) Acetoacetyl-CoA <=> Acetyl-CoA. 2 Acetyl-CoA <=> CoA + Acetoacetyl-CoA (R00238, EC 2.3.1.16, 2.3.1.9). Catalysed by acetyl-CoA C-acetyltransferase: LPB072_04205, LPB072_04275, LPB072_06915, LPB072_09725, LPB072_10965, LPB072_16180, LPB072_20390; acetyl-CoA acyltransferase: LPB072_04205, LPB072_04275, LPB072_15365, LPB072_21350.

Catechol meta-cleavage, catechol => acetyl-CoA / 4-methylcatechol => propanoyl-CoA (module M00569, complete in this genome):
(1) Catechol <=> 2-Hydroxymuconate semialdehyde. Catechol + Oxygen <=> 2-Hydroxymuconate semialdehyde (R00816, EC 1.13.11.2). Catalysed by catechol 2,3-dioxygenase: LPB072_18160.
(2) 2-Hydroxymuconate semialdehyde <=> 2-Hydroxymuconate. 2-Hydroxymuconate semialdehyde + NAD+ + H2O <=> 2-Hydroxymuconate + NADH + H+ (R02762, EC 1.2.1.85). Catalysed by aminomuconate-semialdehyde/2-hydroxymuconate-6-semialdehyde dehydrogenase: LPB072_18170.
(3) 2-Hydroxymuconate <=> gamma-Oxalocrotonate (R03966, EC 5.3.2.6). Catalysed by 4-oxalocrotonate tautomerase: LPB072_18205.
(4) gamma-Oxalocrotonate <=> 2-Hydroxy-2,4-pentadienoate. gamma-Oxalocrotonate <=> 2-Hydroxy-2,4-pentadienoate + CO2 (R02602, EC 4.1.1.77). Catalysed by 2-oxo-3-hexenedioate decarboxylase: LPB072_18185.
- Alternative to steps 2-4: 2-Hydroxymuconate semialdehyde <=> 2-Hydroxy-2,4-pentadienoate. 2-Hydroxy-2,4-pentadienoate + Formate <=> 2-Hydroxymuconate semialdehyde + H2O (R02604, EC 3.7.1.9). Catalysed by 2-hydroxymuconate-semialdehyde hydrolase: LPB072_18175.
(5) 2-Hydroxy-2,4-pentadienoate <=> 4-Hydroxy-2-oxopentanoate. 2-Hydroxy-2,4-pentadienoate + H2O <=> 4-Hydroxy-2-oxopentanoate (R02601, EC 4.2.1.80). Catalysed by 2-keto-4-pentenoate hydratase: LPB072_00100, LPB072_16500; 2-oxopent-4-enoate/cis-2-oxohex-4-enoate hydratase: LPB072_18180.
(6) 4-Hydroxy-2-oxopentanoate <=> Pyruvate + Acetaldehyde. Acetaldehyde + Pyruvate <=> 4-Hydroxy-2-oxopentanoate (R00750, EC 4.1.3.39). Catalysed by 4-hydroxy-2-oxovalerate/4-hydroxy-2-oxohexanoate aldolase: LPB072_18200.
(7) Acetaldehyde <=> Acetyl-CoA. Acetaldehyde + CoA + NAD+ <=> Acetyl-CoA + NADH + H+ (R00228, EC 1.2.1.10). Catalysed by acetaldehyde/propanal dehydrogenase: LPB072_18195.
(8) New starting compound: 4-Methylcatechol <=> 2-Hydroxy-5-methyl-cis,cis-muconic semialdehyde. 4-Methylcatechol + Oxygen <=> 2-Hydroxy-5-methyl-cis,cis-muconic semialdehyde (R05295, EC 1.13.11.2). Catalysed by catechol 2,3-dioxygenase: LPB072_18160.
(9) 2-Hydroxy-5-methyl-cis,cis-muconic semialdehyde <=> 2-Hydroxy-5-methyl-cis,cis-muconate. 2-Hydroxy-5-methyl-cis,cis-muconic semialdehyde + NAD+ + H2O <=> 2-Hydroxy-5-methyl-cis,cis-muconate + NADH + H+ (R05353, EC 1.2.1.85). Catalysed by aminomuconate-semialdehyde/2-hydroxymuconate-6-semialdehyde dehydrogenase: LPB072_18170.
(10) 2-Hydroxy-5-methyl-cis,cis-muconate <=> 2-Oxo-5-methyl-cis-muconate (R05389, EC 5.3.2.6). Catalysed by 4-oxalocrotonate tautomerase: LPB072_18205.
(11) 2-Oxo-5-methyl-cis-muconate <=> 2-Hydroxy-cis-hex-2,4-dienoate. 2-Oxo-5-methyl-cis-muconate <=> 2-Hydroxy-cis-hex-2,4-dienoate + CO2 (R05374, EC 4.1.1.77). Catalysed by 2-oxo-3-hexenedioate decarboxylase: LPB072_18185.
- Alternative to steps 9-11: 2-Hydroxy-5-methyl-cis,cis-muconic semialdehyde <=> 2-Hydroxy-cis-hex-2,4-dienoate. 2-Hydroxy-5-methyl-cis,cis-muconic semialdehyde + H2O <=> Formate + 2-Hydroxy-cis-hex-2,4-dienoate (R05865, EC 3.7.1.9). Catalysed by 2-hydroxymuconate-semialdehyde hydrolase: LPB072_18175.
(12) 2-Hydroxy-cis-hex-2,4-dienoate <=> 4-Hydroxy-2-oxohexanoic acid. 2-Hydroxy-cis-hex-2,4-dienoate + H2O <=> 4-Hydroxy-2-oxohexanoic acid (R05864, EC 4.2.1.132). Catalysed by 2-oxopent-4-enoate/cis-2-oxohex-4-enoate hydratase: LPB072_18180.
(13) 4-Hydroxy-2-oxohexanoic acid <=> Pyruvate + Propanal. Propanal + Pyruvate <=> 4-Hydroxy-2-oxohexanoic acid (R05298, EC 4.1.3.43). Catalysed by 4-hydroxy-2-oxovalerate/4-hydroxy-2-oxohexanoate aldolase: LPB072_18200.
(14) Propanal <=> Propanoyl-CoA. Propanal + NAD+ + CoA <=> Propanoyl-CoA + NADH + H+ (R09097, EC 1.2.1.87). Catalysed by acetaldehyde/propanal dehydrogenase: LPB072_18195.

Reductive pentose phosphate cycle (Calvin cycle) (module M00165, complete in this genome):
(1) CO2 + D-Ribulose 1,5-bisphosphate <=> 3-Phospho-D-glycerate. D-Ribulose 1,5-bisphosphate + CO2 + H2O <=> 2 3-Phospho-D-glycerate (R00024, EC 4.1.1.39). Catalysed by ribulose-bisphosphate carboxylase large chain: LPB072_18325; ribulose-bisphosphate carboxylase small chain: LPB072_18320.
(2) 3-Phospho-D-glycerate <=> 3-Phospho-D-glyceroyl phosphate. ATP + 3-Phospho-D-glycerate <=> ADP + 3-Phospho-D-glyceroyl phosphate (R01512, EC 2.7.2.3). Catalysed by phosphoglycerate kinase: LPB072_18340, LPB072_22170.
(3) 3-Phospho-D-glyceroyl phosphate <=> D-Glyceraldehyde 3-phosphate. D-Glyceraldehyde 3-phosphate + Orthophosphate + NAD+ <=> 3-Phospho-D-glyceroyl phosphate + NADH + H+ (R01061, EC 1.2.1.12). Catalysed by glyceraldehyde 3-phosphate dehydrogenase (phosphorylating): LPB072_22575.
(4) D-Glyceraldehyde 3-phosphate <=> Glycerone phosphate (R01015, EC 5.3.1.1). Catalysed by triosephosphate isomerase (TIM): LPB072_17135.
(5) D-Glyceraldehyde 3-phosphate + Glycerone phosphate <=> D-Fructose 1,6-bisphosphate. D-Fructose 1,6-bisphosphate <=> Glycerone phosphate + D-Glyceraldehyde 3-phosphate (R01068, EC 4.1.2.13). Catalysed by fructose-bisphosphate aldolase, class II: LPB072_18335, LPB072_21810.
(6) D-Fructose 1,6-bisphosphate <=> D-Fructose 6-phosphate. D-Fructose 1,6-bisphosphate + H2O <=> D-Fructose 6-phosphate + Orthophosphate (R00762, EC 3.1.3.11). Catalysed by fructose-1,6-bisphosphatase I / sedoheptulose-1,7-bisphosphatase: LPB072_18360; fructose-1,6-bisphosphatase I: LPB072_05305.
(7) D-Fructose 6-phosphate + D-Glyceraldehyde 3-phosphate <=> D-Erythrose 4-phosphate + D-Xylulose 5-phosphate (R01067, EC 2.2.1.1). Catalysed by transketolase: LPB072_18350, LPB072_22580.
(8) D-Erythrose 4-phosphate + Glycerone phosphate <=> Sedoheptulose 1,7-bisphosphate. Sedoheptulose 1,7-bisphosphate <=> Glycerone phosphate + D-Erythrose 4-phosphate (R01829, EC 4.1.2.13). Catalysed by fructose-bisphosphate aldolase, class II: LPB072_18335, LPB072_21810.
(9) From the product of step 7: D-Erythrose 4-phosphate + D-Fructose 6-phosphate <=> Sedoheptulose 7-phosphate + D-Glyceraldehyde 3-phosphate. Sedoheptulose 7-phosphate + D-Glyceraldehyde 3-phosphate <=> D-Erythrose 4-phosphate + D-Fructose 6-phosphate (R08575, EC 2.2.1.2). Catalysed by transaldolase: LPB072_03130.
(10) From the product of step 8: Sedoheptulose 1,7-bisphosphate <=> Sedoheptulose 7-phosphate. Sedoheptulose 1,7-bisphosphate + H2O <=> Sedoheptulose 7-phosphate + Orthophosphate (R01845, EC 3.1.3.11, 3.1.3.37). Catalysed by fructose-1,6-bisphosphatase I / sedoheptulose-1,7-bisphosphatase: LPB072_18360.
(11) Sedoheptulose 7-phosphate + D-Glyceraldehyde 3-phosphate <=> D-Ribose 5-phosphate + D-Xylulose 5-phosphate (R01641, EC 2.2.1.1). Catalysed by transketolase: LPB072_18350, LPB072_22580.
(12) D-Ribose 5-phosphate <=> D-Ribulose 5-phosphate (R01056, EC 5.3.1.6). Catalysed by ribose 5-phosphate isomerase A: LPB072_12005.
(13) From the product of step 11: D-Xylulose 5-phosphate <=> D-Ribulose 5-phosphate. D-Ribulose 5-phosphate <=> D-Xylulose 5-phosphate (R01529, EC 5.1.3.1). Catalysed by ribulose-phosphate 3-epimerase: LPB072_18365, LPB072_21555.
(14) D-Ribulose 5-phosphate <=> D-Ribulose 1,5-bisphosphate. ATP + D-Ribulose 5-phosphate <=> ADP + D-Ribulose 1,5-bisphosphate (R01523, EC 2.7.1.19). Catalysed by phosphoribulokinase: LPB072_18355.

Tetrahydrofolate biosynthesis, GTP => THF (module M00126, complete in this genome):
(1) GTP <=> Formamidopyrimidine nucleoside triphosphate. GTP + H2O <=> Formamidopyrimidine nucleoside triphosphate (R00428, EC 3.5.4.16). Catalysed by GTP cyclohydrolase IA: LPB072_05170.
(2) Formamidopyrimidine nucleoside triphosphate <=> 2,5-Diaminopyrimidine nucleoside triphosphate. Formamidopyrimidine nucleoside triphosphate + H2O <=> 2,5-Diaminopyrimidine nucleoside triphosphate + Formate (R05046, EC 3.5.4.16). Catalysed by GTP cyclohydrolase IA: LPB072_05170.
(3) 2,5-Diaminopyrimidine nucleoside triphosphate <=> 2,5-Diamino-6-(5'-triphosphoryl-3',4'-trihydroxy-2'-oxopentyl)-amino-4-oxopyrimidine (R05048, EC 3.5.4.16). Catalysed by GTP cyclohydrolase IA: LPB072_05170.
(4) 2,5-Diamino-6-(5'-triphosphoryl-3',4'-trihydroxy-2'-oxopentyl)-amino-4-oxopyrimidine <=> 7,8-Dihydroneopterin 3'-triphosphate. 7,8-Dihydroneopterin 3'-triphosphate + H2O <=> 2,5-Diamino-6-(5'-triphosphoryl-3',4'-trihydroxy-2'-oxopentyl)-amino-4-oxopyrimidine (R04639, EC 3.5.4.16). Catalysed by GTP cyclohydrolase IA: LPB072_05170.
(5) 7,8-Dihydroneopterin 3'-triphosphate <=> Dihydroneopterin phosphate. 7,8-Dihydroneopterin 3'-triphosphate + H2O <=> Dihydroneopterin phosphate + Diphosphate (R04638, EC 3.6.1.67). Catalysed by dihydroneopterin triphosphate diphosphatase: LPB072_05130.
(6) Dihydroneopterin phosphate <=> 7,8-Dihydroneopterin. Reaction R04621.
- Alternative to steps 5-6: 7,8-Dihydroneopterin 3'-triphosphate <=> 7,8-Dihydroneopterin. 7,8-Dihydroneopterin 3'-triphosphate + 3 H2O <=> 7,8-Dihydroneopterin + 3 Orthophosphate (R04620, EC 3.1.3.1). Catalysed by alkaline phosphatase D: LPB072_06065.
(7) 7,8-Dihydroneopterin <=> 6-(Hydroxymethyl)-7,8-dihydropterin. 7,8-Dihydroneopterin <=> Glycolaldehyde + 6-(Hydroxymethyl)-7,8-dihydropterin (R03504, EC 4.1.2.25). Catalysed by 7,8-dihydroneopterin aldolase/epimerase/oxygenase: LPB072_19970.
